A KEGG organism pathway
Organism: Escherichia coli KO11FL (Prokaryotes > Bacteria > Enterobacteria > Escherichia)
The steps and any description are KEGG's general ones. This genome's genes are matched to them by orthology.

## Reactions
- D-Glucose 1-phosphate => dTDP-glucose. dTTP + D-Glucose 1-phosphate <=> Diphosphate + dTDP-glucose (R02328, EC 2.7.7.24). Catalysed by glucose-1-phosphate thymidylyltransferase: rffH (KO11_03955).
- dTDP-glucose => dTDP-4-oxo-6-deoxy-D-glucose. dTDP-glucose <=> dTDP-4-oxo-6-deoxy-D-glucose + H2O (R06513, EC 4.2.1.46). Catalysed by dTDP-glucose 4,6-dehydratase: rffG (KO11_03950).

The pathway described above: Acarbose and validamycin biosynthesis - Escherichia coli KO11FL
KEGG pathway ekf00525
Class: Metabolism > Biosynthesis of other secondary metabolites
